Cofactor and Prosthetic Group Biosynthesis in an organism or community that the file does not name
Subsystem of 230_or_mb1_mdr_rdr_dp_mb2_lib_bz_fix (JorgeAEP/JorgeEspejel_MasterThesis), a genome-scale metabolic model of an organism or community that the file does not name. It holds 110 reactions and 117 genes.
The model file names no subsystems; reactions are grouped by the subsystem or pathway that their identifiers have in BiGG, VMH, KEGG or MetaCyc, so a group may be only a fragment of its pathway.

reaction | equation | compartment | EC | gene rule | PMID
ADCS: 4-amino-4-deoxychorismate synthase | Chorismate + L-Glutamine -> 4-amino-4-deoxychorismate + L-Glutamate | cytosol | 2.6.1.85 | OLAFBI_01877 or OLAFBI_04301 or (OLAFBI_01877 and OLAFBI_04301) | -
ADCL: 4-aminobenzoate synthase | 4-amino-4-deoxychorismate -> 4-Aminobenzoate + H+ + Pyruvate | cytosol | 4.1.3.38 | OLAFBI_02076 | -
DHPS2: Dihydropteroate synthase | 4-Aminobenzoate + 6-hydroxymethyl-dihydropterin pyrophosphate -> Dihydropteroate + Diphosphate | cytosol | 2.5.1.15 | OLAFBI_00099 | -
DHFS: Dihydrofolate synthase | ATP + Dihydropteroate + L-Glutamate -> ADP + 7,8-Dihydrofolate + H+ + Phosphate | cytosol | 6.3.2.12, 6.3.2.17 | OLAFBI_02552 | -
DHFR: Dihydrofolate reductase | 7,8-Dihydrofolate + H+ + NADPH <-> NADP+ + 5,6,7,8-Tetrahydrofolate | cytosol | 1.5.1.3 | OLAFBI_00099 or OLAFBI_00918 or OLAFBI_03514 | -
DXPS: 1-deoxy-D-xylulose 5-phosphate synthase | Glyceraldehyde 3-phosphate + H+ + Pyruvate -> CO2 + 1-deoxy-D-xylulose 5-phosphate | cytosol | 2.2.1.7 | OLAFBI_03572 | -
DXPRIi: 1-deoxy-D-xylulose reductoisomerase | 1-deoxy-D-xylulose 5-phosphate + H+ + NADPH -> 2-C-methyl-D-erythritol 4-phosphate + NADP+ | cytosol | 1.1.1.267 | - | -
MEPCT: 2-C-methyl-D-erythritol 4-phosphate cytidylyltransferase | 2-C-methyl-D-erythritol 4-phosphate + CTP + H+ -> 4-(cytidine 5'-diphospho)-2-C-methyl-D-erythritol + Diphosphate | cytosol | 2.7.7.60 | - | -
PDX5PS: Pyridoxine 5'-phosphate synthase | 1-deoxy-D-xylulose 5-phosphate + NAD+ + O-Phospho-4-hydroxy-L-threonine -> CO2 + 2 H2O + H+ + NADH + Pyridoxine 5'-phosphate + Phosphate | cytosol | - | OLAFBI_02737 or (OLAFBI_02737 and OLAFBI_03759) | -
PDX5POi: Pyridoxine 5'-phosphate oxidase | O2 + Pyridoxine 5'-phosphate -> Hydrogen peroxide + Pyridoxal 5'-phosphate | cytosol | 1.4.3.5 | OLAFBI_01482 | -
ALATA_D2: D-alanine transaminase | D-Alanine + Pyridoxal 5'-phosphate -> Pyridoxamine 5'-phosphate + Pyruvate | cytosol | - | OLAFBI_00187 | -
PYAM5PO: Pyridoxamine 5'-phosphate oxidase | H2O + O2 + Pyridoxamine 5'-phosphate -> Hydrogen peroxide + Ammonium + Pyridoxal 5'-phosphate | cytosol | 1.4.3.5 | OLAFBI_01482 | -
ALATA_L2: Alanine transaminase | L-Alanine + Pyridoxal 5'-phosphate -> Pyridoxamine 5'-phosphate + Pyruvate | cytosol | - | OLAFBI_00187 | -
PYDXPP: Pyridoxal 5-phosphate phosphatase | H2O + Pyridoxal 5'-phosphate -> Phosphate + Pyridoxal | cytosol | 3.1.3.74 | OLAFBI_00795 | -
THZPSN: Thiazole phosphate synthesis | ATP + L-Cysteine + 1-deoxy-D-xylulose 5-phosphate + L-Tyrosine -> 4-Hydroxy-benzyl alcohol + 4-Methyl-5-(2-phosphoethyl)-thiazole + L-Alanine + AMP + CO2 + H2O + H+ + Diphosphate | cytosol | - | OLAFBI_00736 or OLAFBI_01013 or (OLAFBI_01206 and OLAFBI_03655 and OLAFBI_03657) or (OLAFBI_00736 and OLAFBI_01013 and OLAFBI_03655 and OLAFBI_03657) or (OLAFBI_01013 and OLAFBI_03199 and OLAFBI_03655 and OLAFBI_03657) or (OLAFBI_01013 and OLAFBI_03655 and OLAFBI_03657 and OLAFBI_03662) or (OLAFBI_00736 and OLAFBI_01013 and OLAFBI_03655 and OLAFBI_03657 and OLAFBI_03662) or OLAFBI_04678 | -
TMPPP: Thiamine-phosphate diphosphorylase | 2-Methyl-4-amino-5-hydroxymethylpyrimidine diphosphate + 4-Methyl-5-(2-phosphoethyl)-thiazole + H+ -> Diphosphate + Thiamin monophosphate | cytosol | 2.5.1.3 | OLAFBI_03658 or OLAFBI_03660 | -
TMPK: Thiamine-phosphate kinase | ATP + Thiamin monophosphate -> ADP + Thiamine diphosphate | cytosol | 2.7.4.16 | OLAFBI_02849 | -
OXGDC2: 2-oxoglutarate decarboxylase | 2-Oxoglutarate + H+ + Thiamine diphosphate -> CO2 + Succinate semialdehyde-thiamin diphosphate anion | cytosol | 4.1.1.71 | - | -
SHCHCS2: 2-succinyl-6-hydroxy-2,4-cyclohexadiene 1-carboxylate synthase | Isochorismate + Succinate semialdehyde-thiamin diphosphate anion -> 2-Succinyl-6-hydroxy-2,4-cyclohexadiene-1-carboxylate + Pyruvate + Thiamine diphosphate | cytosol | - | OLAFBI_00700 | -
SUCBZS: O-succinylbenzoate-CoA synthase | 2-Succinyl-6-hydroxy-2,4-cyclohexadiene-1-carboxylate -> H2O + O-Succinylbenzoate | cytosol | 4.2.1.113 | OLAFBI_00693 | -
SUCBZL: O-succinylbenzoate-CoA ligase | ATP + CoA + O-Succinylbenzoate -> AMP + Diphosphate + O-Succinylbenzoyl-CoA | cytosol | 6.2.1.26 | OLAFBI_01760 | -
NPHS: Naphthoate synthase | O-Succinylbenzoyl-CoA -> CoA + 1,4-Dihydroxy-2-naphthoate | cytosol | 4.1.3.36 | OLAFBI_00698 or OLAFBI_02964 | -
DHNAOT4: 1,4-dihydroxy-2-naphthoate octaprenyltransferase | 1,4-Dihydroxy-2-naphthoate + H+ + All-trans-Octaprenyl diphosphate -> 2-Demethylmenaquinol 8 + CO2 + Diphosphate | cytosol | 2.5.1.74 | OLAFBI_00697 | -
AMMQLT8: S-adenosylmethione:2-demthylmenaquinole methyltransferase (menaquinone 8) | 2-Demethylmenaquinol 8 + S-Adenosyl-L-methionine -> S-Adenosyl-L-homocysteine + H+ + Menaquinol 8 | cytosol | 2.1.1.163 | OLAFBI_02567 or OLAFBI_03513 or OLAFBI_03837 | -
TDP: Thiamin pyrophosphatase | H2O + Thiamine diphosphate -> H+ + Phosphate + Thiamin monophosphate | cytosol | 3.6.1.-, 3.6.1.15 | OLAFBI_04569 | -
AOXSr: 8-amino-7-oxononanoate synthase | L-Alanine + H+ + Pimeloyl-CoA <-> 8-Amino-7-oxononanoate + CO2 + CoA | cytosol | 2.3.1.47 | OLAFBI_02872 or OLAFBI_04330 | -
AMAOTr: Adenosylmethionine-8-amino-7-oxononanoate transaminase | 8-Amino-7-oxononanoate + S-Adenosyl-L-methionine <-> S-Adenosyl-4-methylthio-2-oxobutanoate + 7,8-Diaminononanoate | cytosol | 2.6.1.62 | OLAFBI_02867 | -
DBTS: Dethiobiotin synthase | ATP + CO2 + 7,8-Diaminononanoate -> ADP + Dethiobiotin + 3 H+ + Phosphate | cytosol | 6.3.3.3 | OLAFBI_02868 | -
BTS4: Biotin synthase | S-Adenosyl-L-methionine + Dethiobiotin + Sulfur -> Biotin + 5'-Deoxyadenosine + H+ + L-Methionine | cytosol | 2.8.1.6 | OLAFBI_02858 | -
5DOAN: 5'-deoxyadenosine nuclosidase | 5'-Deoxyadenosine + H2O -> 5'-deoxyribose + Adenine | cytosol | - | - | -
GLUTRS: Glutamyl-tRNA synthetase | ATP + L-Glutamate + TRNA (Glu) -> AMP + L-Glutamyl-tRNA(Glu) + Diphosphate | cytosol | 6.1.1.17, 6.1.1.24 | OLAFBI_03025 | -
GLUTRR: Glutamyl-tRNA reductase | L-Glutamyl-tRNA(Glu) + H+ + NADPH -> L-Glutamate 1-semialdehyde + NADP+ + TRNA (Glu) | cytosol | 1.2.1.70 | OLAFBI_00463 or OLAFBI_02969 | -
G1SAT: Glutamate-1-semialdehyde aminotransferase | L-Glutamate 1-semialdehyde <-> 5-Amino-4-oxopentanoate | cytosol | 5.4.3.8 | OLAFBI_04046 | -
PPBNGS: Porphobilinogen synthase | 2 5-Amino-4-oxopentanoate -> 2 H2O + H+ + Porphobilinogen | cytosol | 4.2.1.24 | OLAFBI_02977 | -
HMBS: Hydroxymethylbilane synthase | H2O + 4 Porphobilinogen -> Hydroxymethylbilane + 4 Ammonium | cytosol | 2.5.1.61, 4.3.1.8 | OLAFBI_02970 | -
UPP3S: Uroporphyrinogen-III synthase | Hydroxymethylbilane -> H2O + Uroporphyrinogen III | cytosol | 4.2.1.75 | OLAFBI_01619 or OLAFBI_02971 or OLAFBI_03551 | -
UPP3MT: Uroporphyrinogen methyltransferase | 2 S-Adenosyl-L-methionine + Uroporphyrinogen III -> 2 S-Adenosyl-L-homocysteine + Dihydrosirohydrochlorin + H+ | cytosol | 2.1.1.107 | OLAFBI_01619 or OLAFBI_03551 | -
SHCHD2: Sirohydrochlorin dehydrogenase (NAD) | Dihydrosirohydrochlorin + NAD+ -> H+ + NADH + Sirohydrochlorin | cytosol | 1.3.1.76 | OLAFBI_01619 or OLAFBI_03551 | -
SHCHF: Sirohydrochlorin ferrochelatase | Fe2+ + Sirohydrochlorin -> 3 H+ + Siroheme | cytosol | 4.99.1.4 | OLAFBI_01619 or OLAFBI_03551 | -
UPPDC1: Uroporphyrinogen decarboxylase (uroporphyrinogen III) | 4 H+ + Uroporphyrinogen III -> 4 CO2 + Coproporphyrinogen III | cytosol | 4.1.1.37 | OLAFBI_02972 | -
CPPPGO: Coproporphyrinogen oxidase (O2 required) | Coproporphyrinogen III + 2 H+ + O2 -> 2 CO2 + 2 H2O + Protoporphyrinogen IX | cytosol | 1.3.3.3 | OLAFBI_02975 or OLAFBI_03418 or OLAFBI_04713 | -
PPPGO: Protoporphyrinogen oxidase (aerobic) | 1.5 O2 + Protoporphyrinogen IX -> 3 H2O + Protoporphyrin | cytosol | 1.3.3.4 | OLAFBI_02055 or OLAFBI_02966 | -
FCLT: Ferrochelatase | Fe2+ + Protoporphyrin -> 2 H+ + Protoheme | cytosol | 4.99.1.1 | OLAFBI_02967 | -
HEMEOS: Heme O synthase | Farnesyl diphosphate + H2O + Protoheme -> Heme O C49H56FeN4O5 + Diphosphate | cytosol | 2.5.1.- | OLAFBI_00718 or OLAFBI_03721 | -
CPPPGO2: Oxygen Independent coproporphyrinogen-III oxidase | 2 S-Adenosyl-L-methionine + Coproporphyrinogen III -> 2 CO2 + 2 5'-Deoxyadenosine + 2 L-Methionine + Protoporphyrinogen IX | cytosol | 1.3.98.3, 1.3.99.22 | OLAFBI_03418 or OLAFBI_04713 | -
OHPBAT: O-Phospho-4-hydroxy-L-threonine:2-oxoglutarate aminotransferase | L-Glutamate + 2-Oxo-3-hydroxy-4-phosphobutanoate <-> 2-Oxoglutarate + O-Phospho-4-hydroxy-L-threonine | cytosol | 2.6.1.52 | - | -
SEPHCHCS: 2-succinyl-5-enolpyruvyl-6-hydroxy-3-cyclohexene-1-carboxylate synthase | 2-Oxoglutarate + H+ + Isochorismate -> 2-succinyl-5-enolpyruvyl-6-hydroxy-3-cyclohexene-1-carboxylate + CO2 | cytosol | 2.2.1.9 | OLAFBI_00700 | -
SHCHCS3: 2-succinyl-6-hydroxy-2,4-cyclohexadiene 1-carboxylate synthase | 2-succinyl-5-enolpyruvyl-6-hydroxy-3-cyclohexene-1-carboxylate -> 2-Succinyl-6-hydroxy-2,4-cyclohexadiene-1-carboxylate + Pyruvate | cytosol | 4.2.99.20 | OLAFBI_00700 or OLAFBI_02758 | -
4HTHRS: 4-Hydroxy-L-threonine synthase | H2O + O-Phospho-4-hydroxy-L-threonine -> 4-Hydroxy-L-threonine + Phosphate | cytosol | 4.2.3.1 | OLAFBI_04745 | -
4HTHRK: 4-Hydroxy-L-threonine kinase | 4-Hydroxy-L-threonine + ATP -> ADP + H+ + O-Phospho-4-hydroxy-L-threonine | cytosol | 2.7.1 | OLAFBI_04746 | -
ADOCBIK: Adenosyl cobinamide kinase | Adenosyl cobinamide + ATP -> Adenosyl cobinamide phosphate + ADP + H+ | cytosol | 2.7.1.156 | OLAFBI_02183 | -
AMMQT8_2: S-adenosylmethione:2-demethylmenaquinone methyltransferase | 2-Demethylmenaquinone 8 + S-Adenosyl-L-methionine -> S-Adenosyl-L-homocysteine + H+ + Menaquinone 8 | cytosol | - | OLAFBI_02567 | -
AMPMS2: 4-amino-2-methyl-5-phosphomethylpyrimidine synthetase | 5-amino-1-(5-phospho-D-ribosyl)imidazole + H2O + NAD+ -> 4-Amino-2-methyl-5-phosphomethylpyrimidine + 2 Formate + 3 H+ + NADH | cytosol | - | OLAFBI_03661 | -
PMPK: Phosphomethylpyrimidine kinase | 4-Amino-2-methyl-5-phosphomethylpyrimidine + ATP -> 2-Methyl-4-amino-5-hydroxymethylpyrimidine diphosphate + ADP | cytosol | 2.7.4.7 | OLAFBI_03659 | -
ASP1DC: Aspartate 1-decarboxylase | L-Aspartate + H+ -> Beta-Alanine + CO2 | cytosol | 4.1.1.11, 4.1.1.15 | OLAFBI_02881 | -
PANTS: Pantothenate synthase | Beta-Alanine + ATP + (R)-Pantoate -> AMP + H+ + (R)-Pantothenate + Diphosphate | cytosol | 6.3.2.1 | OLAFBI_02880 | -
PNTK: Pantothenate kinase | ATP + (R)-Pantothenate -> D-4'-Phosphopantothenate + ADP + H+ | cytosol | 2.7.1.33 | OLAFBI_03463 | -
PPNCL2: Phosphopantothenate-cysteine ligase | D-4'-Phosphopantothenate + CTP + L-Cysteine -> N-((R)-4-Phosphopantothenoyl)-L-cysteine + CMP + H+ + Diphosphate | cytosol | 6.3.2.5 | OLAFBI_00132 | -
PPCDC: Phosphopantothenoylcysteine decarboxylase | N-((R)-4-Phosphopantothenoyl)-L-cysteine + H+ -> CO2 + Pantetheine 4'-phosphate | cytosol | 4.1.1.36 | OLAFBI_00132 | -
PTPATi: Pantetheine-phosphate adenylyltransferase | ATP + H+ + Pantetheine 4'-phosphate -> Dephospho-CoA + Diphosphate | cytosol | 2.7.7.3 | OLAFBI_00023 | -
DPCOAK: Dephospho-CoA kinase | ATP + Dephospho-CoA -> ADP + CoA + H+ | cytosol | 2.7.1.24 | OLAFBI_00139 | -
CHCOAL: 6-carboxyhexanoate-CoA ligase | ATP + CoA + Pimelate -> AMP + Pimeloyl-CoA + Diphosphate | cytosol | 6.2.1.14 | - | -
DB4PS: 3,4-Dihydroxy-2-butanone-4-phosphate synthase | D-Ribulose 5-phosphate -> 3,4-dihydroxy-2-butanone 4-phosphate + Formate + H+ | cytosol | 4.1.99.12 | OLAFBI_04272 | -
RBFSa: Riboflavin synthase | 4-(1-D-Ribitylamino)-5-aminouracil + 3,4-dihydroxy-2-butanone 4-phosphate -> 6,7-Dimethyl-8-(1-D-ribityl)lumazine + 2 H2O + Phosphate | cytosol | 2.5.1.78, 2.5.1.9 | OLAFBI_02301 or OLAFBI_02738 | -
RBFSb: Riboflavin synthase | 2 6,7-Dimethyl-8-(1-D-ribityl)lumazine -> 4-(1-D-Ribitylamino)-5-aminouracil + Riboflavin | cytosol | 2.5.1.9 | OLAFBI_02301 | -
FLVR: Flavin reductase | H+ + NADPH + Riboflavin -> NADP+ + Reduced riboflavin | cytosol | 1.5.1.30, 1.5.1.41 | OLAFBI_01871 | -
RBFK: Riboflavin kinase | ATP + Riboflavin -> H+ + ADP + FMN | cytosol | 2.7.1.26 | OLAFBI_02856 | -
FMNAT: FMN adenylyltransferase | ATP + FMN + H+ -> FAD + Diphosphate | cytosol | 2.7.7.2 | - | -
FMNRx2: FMN reductase | FMN + H+ + NADPH -> Reduced FMN + NADP+ | cytosol | 1.5.1.-, 1.5.1.38, 1.5.1.39 | OLAFBI_03234 | -
DHBSH: 2,3-dihydroxybenzoylserine hydrolase | 2,3-dihydroxybenzoylserine + H2O -> 2,3-Dihydroxybenzoate + L-Serine | cytosol | - | - | -
DHBD: 2,3-dihydro-2,3-dihydroxybenzoate dehydrogenase | 2,3-Dihydro-2,3-dihydroxybenzoate + NAD+ <-> 2,3-Dihydroxybenzoate + H+ + NADH | cytosol | 1.3.1.28 | OLAFBI_00591 | -
DMPPS: 1-hydroxy-2-methyl-2-(E)-butenyl 4-diphosphate reductase (dmpp) | 1-hydroxy-2-methyl-2-(E)-butenyl 4-diphosphate + H+ + NADH -> Dimethylallyl diphosphate + H2O + NAD+ | cytosol | 1.17.1.2 | OLAFBI_00751 | -
DMATT: Dimethylallyltranstransferase | Dimethylallyl diphosphate + Isopentenyl diphosphate -> Geranyl diphosphate + Diphosphate | cytosol | 2.5.1.1 | OLAFBI_03296 or OLAFBI_03859 | -
GRTT: Geranyltranstransferase | Geranyl diphosphate + Isopentenyl diphosphate -> Farnesyl diphosphate + Diphosphate | cytosol | 2.5.1.10 | OLAFBI_03296 or OLAFBI_03859 | -
OCTDPS: Octaprenyl pyrophosphate synthase | Farnesyl diphosphate + 5 Isopentenyl diphosphate -> All-trans-Octaprenyl diphosphate + 5 Diphosphate | cytosol | 2.5.1.90 | OLAFBI_03859 | -
IPDDI: Isopentenyl-diphosphate D-isomerase | Isopentenyl diphosphate <-> Dimethylallyl diphosphate | cytosol | 5.3.3.2 | OLAFBI_02363 | -
E4PD: Erythrose 4-phosphate dehydrogenase | D-Erythrose 4-phosphate + H2O + NAD+ <-> 4-Phospho-D-erythronate + 2 H+ + NADH | cytosol | 1.2.1.72 | OLAFBI_00659 or OLAFBI_01536 or OLAFBI_02320 | -
PERD: Erythronate 4-phosphate (4per) dehydrogenase | 4-Phospho-D-erythronate + NAD+ <-> H+ + NADH + 2-Oxo-3-hydroxy-4-phosphobutanoate | cytosol | 1.1.1.290 | OLAFBI_02892 | -
GDPDPK: GDP diphosphokinase | ATP + GDP -> AMP + H+ + Guanosine 3',5'-bis(diphosphate) | cytosol | 2.7.6.5 | OLAFBI_04390 | -
PPGPPDP: Guanosine-3',5'-bis(diphosphate) 3'-diphosphatase | H2O + Guanosine 3',5'-bis(diphosphate) -> GDP + Diphosphate | cytosol | 3.1.7.2 | OLAFBI_04390 or OLAFBI_04703 | -
GTHOr: Glutathione oxidoreductase | Oxidized glutathione + H+ + NADPH <-> 2 Reduced glutathione + NADP+ | cytosol | 1.8.1.7 | OLAFBI_02957 | -
GTHRDHpp: Glutathione hydralase (periplasmic) | Reduced glutathione + H2O -> Cys Gly + L-Glutamate | periplasm | 3.4.19.13 | OLAFBI_01436 | -
GTPCI: GTP cyclohydrolase I | GTP + H2O -> 2-Amino-4-hydroxy-6-(erythro-1,2,3-trihydroxypropyl)dihydropteridine triphosphate + Formate + H+ | cytosol | 3.5.4.16 | OLAFBI_04433 | -
DNTPPA: Dihydroneopterin triphosphate pyrophosphatase | 2-Amino-4-hydroxy-6-(erythro-1,2,3-trihydroxypropyl)dihydropteridine triphosphate + H2O -> Dihydroneopterin monophosphate + H+ + Diphosphate | cytosol | 3.6.1.67 | OLAFBI_00015 or OLAFBI_01071 or OLAFBI_02233 or OLAFBI_02818 or OLAFBI_03142 or OLAFBI_04705 | -
DNMPPA: Dihydroneopterin monophosphate dephosphorylase | Dihydroneopterin monophosphate + H2O -> Dihydroneopterin + Phosphate | cytosol | 3.6.1.- | OLAFBI_02233 or OLAFBI_02818 or OLAFBI_03142 or OLAFBI_04705 | -
DHNPA2r: Dihydroneopterin aldolase reversible | Dihydroneopterin <-> 6-hydroxymethyl dihydropterin + Glycolaldehyde | cytosol | 4.1.2.25 | OLAFBI_01508 or OLAFBI_03034 | -
GTPCII2: GTP cyclohydrolase II (25drapp) | GTP + 3 H2O -> 2,5-Diamino-6-(ribosylamino)-4-(3H)-pyrimidinone 5'-phosphate + Formate + 2 H+ + Diphosphate | cytosol | 3.5.4.25 | OLAFBI_04272 | -
DHPPDA2: Diaminohydroxyphosphoribosylaminopryrimidine deaminase (25drapp) | 2,5-Diamino-6-(ribosylamino)-4-(3H)-pyrimidinone 5'-phosphate + H2O + H+ -> 5-Amino-6-(5'-phosphoribosylamino)uracil + Ammonium | cytosol | 3.5.4.26 | OLAFBI_02057 | -
APRAUR: 5-amino-6-(5-phosphoribosylamino)uracil reductase | 5-Amino-6-(5'-phosphoribosylamino)uracil + H+ + NADPH -> 5-Amino-6-(5'-phosphoribitylamino)uracil + NADP+ | cytosol | 1.1.1.193 | OLAFBI_02057 | -
PMDPHT: Pyrimidine phosphatase | 5-Amino-6-(5'-phosphoribitylamino)uracil + H2O -> 4-(1-D-Ribitylamino)-5-aminouracil + Phosphate | cytosol | 3.1.3.-, 3.1.3.104 | OLAFBI_02301 | -
GTPDPK: GTP diphosphokinase | ATP + GTP -> AMP + Guanosine 3'-diphosphate 5'-triphosphate + H+ | cytosol | 2.7.6.5 | OLAFBI_04390 | -
GDPTPDP: Guanosine 3'-diphosphate 5'-triphosphate 3'-diphosphatase | Guanosine 3'-diphosphate 5'-triphosphate + H2O -> GTP + Diphosphate | cytosol | 3.1.7.2 | OLAFBI_04703 | -
HETZK: Hydroxyethylthiazole kinase | 4-Methyl-5-(2-hydroxyethyl)-thiazole + ATP -> 4-Methyl-5-(2-phosphoethyl)-thiazole + ADP + H+ | cytosol | 2.7.1.50 | - | -
HMPK1: Hydroxymethylpyrimidine kinase (ATP) | 4-Amino-5-hydroxymethyl-2-methylpyrimidine + ATP -> 4-Amino-2-methyl-5-phosphomethylpyrimidine + ADP + H+ | cytosol | 2.7.1.49 | OLAFBI_03659 | -
ICHORS: Isochorismate synthase | Chorismate <-> Isochorismate | cytosol | 5.4.4.2 | OLAFBI_01700 | -
ICHORT: Isochorismatase | H2O + Isochorismate -> 2,3-Dihydro-2,3-dihydroxybenzoate + Pyruvate | cytosol | 3.3.2.1 | OLAFBI_01384 or OLAFBI_04603 | -
IPDPS: 1-hydroxy-2-methyl-2-(E)-butenyl 4-diphosphate reductase (ipdp) | 1-hydroxy-2-methyl-2-(E)-butenyl 4-diphosphate + H+ + NADH -> H2O + Isopentenyl diphosphate + NAD+ | cytosol | 1.17.1.2 | OLAFBI_00751 | -
MECDPS: 2-C-methyl-D-erythritol 2,4-cyclodiphosphate synthase | 2-phospho-4-(cytidine 5'-diphospho)-2-C-methyl-D-erythritol -> 2-C-methyl-D-erythritol 2,4-cyclodiphosphate + CMP | cytosol | 4.6.1.12 | - | -
MOHMT: 3-methyl-2-oxobutanoate hydroxymethyltransferase | 3-Methyl-2-oxobutanoate + H2O + 5,10-Methylenetetrahydrofolate -> 2-Dehydropantoate + 5,6,7,8-Tetrahydrofolate | cytosol | 2.1.2.11 | OLAFBI_01692 | -
DPR: 2-dehydropantoate 2-reductase | 2-Dehydropantoate + H+ + NADPH -> NADP+ + (R)-Pantoate | cytosol | 1.1.1.169 | OLAFBI_00618 or OLAFBI_01220 or OLAFBI_01454 | -
NADDP: NAD diphosphatase | H2O + NAD+ -> AMP + 2 H+ + NMN | cytosol | 3.6.1.22, 3.6.1.9 | OLAFBI_00124 or OLAFBI_03913 or OLAFBI_00124 | -
NMNAT: Nicotinamide-nucleotide adenylyltransferase | ATP + H+ + NMN -> NAD+ + Diphosphate | cytosol | 2.7.7.1, 2.7.7.18 | OLAFBI_00389 or OLAFBI_02807 or OLAFBI_02818 | -
NMNDA: Nicotinamide-nucleotide amidase | H2O + NMN -> Ammonium + Nicotinate D-ribonucleotide | cytosol | 3.5.1.42 | OLAFBI_01986 | -
NADK: NAD kinase | ATP + NAD+ -> ADP + H+ + NADP+ | cytosol | 2.7.1.23 | OLAFBI_03757 | -
NADS1: NAD synthase (nh3) | ATP + Deamino-NAD+ + Ammonium -> AMP + H+ + NAD+ + Diphosphate | cytosol | 6.3.1.5, 6.3.5.1 | OLAFBI_01905 or OLAFBI_03865 or OLAFBI_04553 | -
NNAM: Nicotinamidase | H2O + Nicotinamide -> Nicotinate + Ammonium | cytosol | 3.5.1.19 | OLAFBI_00359 or OLAFBI_01184 or OLAFBI_01384 | -
QULNS: Quinolinate synthase | Dihydroxyacetone phosphate + Iminoaspartate -> 2 H2O + Phosphate + Quinolinate | cytosol | 2.5.1.72 | - | -
NNDPR: Nicotinate-nucleotide diphosphorylase (carboxylating) | 2 H+ + 5-Phospho-alpha-D-ribose 1-diphosphate + Quinolinate -> CO2 + Nicotinate D-ribonucleotide + Diphosphate | cytosol | 2.4.2.19 | OLAFBI_00109 | -
RNMK: Ribosylnicotinamide kinase | ATP + N Ribosylnicotinamide -> ADP + H+ + NMN | cytosol | 2.7.1.22 | OLAFBI_00389 | -
TYRL: Tyrosine lyase | S-Adenosyl-L-methionine + NADPH + L-Tyrosine -> P-Cresol + 5'-Deoxyadenosine + Dehydroglycine + H+ + L-Methionine + NADP+ | cytosol | 4.1.99.19 | OLAFBI_03657 | -